Calvin-Benson-Bassham cycle in an organism or community that the file does not name
Subsystem of output_orthofinder_from_ec042 (PaulineGHG/aucomana), a genome-scale metabolic model of an organism or community that the file does not name. It holds 11 reactions and 13 genes.

1. fructose-bisphosphate aldolase class 2 (F16ALDOLASE-RXN)
   β-D-fructose 1,6-bisphosphate <=> glycerone phosphate + D-glyceraldehyde 3-phosphate  (cytosol)
   Genes: (SF2910) or (SF2159)

2. fructose-bisphosphate aldolase class 2 (SEDOBISALDOL-RXN)
   D-sedoheptulose 1,7-bisphosphate <=> glycerone phosphate + D-erythrose 4-phosphate  (cytosol)
   Genes: (SF2910) or (SF2159)

3. triosephosphate isomerase (TRIOSEPISOMERIZATION-RXN)
   D-glyceraldehyde 3-phosphate <=> glycerone phosphate  (cytosol)
   Genes: SF3997

4. transketolase 2 (2TRANSKETO-RXN)
   D-erythrose 4-phosphate + D-xylulose 5-phosphate <=> β-D-fructofuranose 6-phosphate + D-glyceraldehyde 3-phosphate  (cytosol)
   Genes: (SF2507) or (SF2925)

5. transketolase 2 (1TRANSKETO-RXN)
   D-sedoheptulose 7-phosphate + D-glyceraldehyde 3-phosphate <=> D-ribose 5-phosphate + D-xylulose 5-phosphate  (cytosol)
   Genes: (SF2507) or (SF2925)

6. ribose 5-phosphate isomerase A (RIB5PISOM-RXN)
   D-ribose 5-phosphate <=> D-ribulose 5-phosphate  (cytosol)
   Genes: SF2899

7. probable phosphoribulokinase (PHOSPHORIBULOKINASE-RXN)
   D-ribulose 5-phosphate + ATP <=> H+ + D-ribulose-1,5-bisphosphate + ADP  (cytosol)
   Genes: SF3374

8. ribulose-phosphate 3-epimerase (RIBULP3EPIM-RXN)
   D-ribulose 5-phosphate <=> D-xylulose 5-phosphate  (cytosol)
   Genes: SF3404

9. fructose-1,6-bisphosphatase class II (F16BDEPHOS-RXN)
   β-D-fructose 1,6-bisphosphate + H2O => phosphate + β-D-fructofuranose 6-phosphate  (cytosol)
   Genes: (SF2920) or (SF4258) or (SF4003)

10. phosphoglycerate kinase (PHOSGLYPHOS-RXN)
   3-phospho-D-glycerate + ATP <=> 3-phospho-D-glyceroyl phosphate + ADP  (cytosol)
   Genes: SF2911

11. glyceraldehyde 3-phosphate dehydrogenase A (1.2.1.13-RXN)
   3-phospho-D-glyceroyl phosphate + NADPH + H+ => NADP+ + D-glyceraldehyde 3-phosphate + phosphate  (cytosol)
   Genes: SF1444

Genes: SF1444, SF2507, SF2925, SF2910, SF2159, SF2920, SF4258, SF4003, SF2911, SF3374, SF2899, SF3404, SF3997